Riboflavin metabolism in Dickeya dadantii (strain Ech586)
Subsystem of Path2Models BMID000000141667, a genome-scale metabolic model of Dickeya dadantii (strain Ech586). It holds 13 reactions and 23 genes.
The model assigns no subsystems; reactions are grouped by the KEGG pathway of their KEGG reaction, so a group may be only a fragment of its pathway. Arrows are two-way because the pipeline did not curate directions.

- H(+) + ATP + flavin mononucleotide <=> diphosphate(3-) + FAD in the intracellular. ATP:FMN adenylyltransferase (EC 2.7.7.2), encoded by Dd586_3589 or MetaCyc_GHDW_3669_MONOMER. KEGG R00161.
- 3 H2O + GTP <=> 2 H(+) + diphosphate(3-) + formate + 2,5-diamino-4-hydroxy-6-(5-phosphonatoribosylamino)pyrimidine(3-) in the intracellular. GTP 7,8-8,9-dihydrolase (diphosphate-forming) (EC 3.5.4.25), encoded by Dd586_1683 or MetaCyc_GHDW_1729_MONOMER. KEGG R00425.
- H(+) + H2O + 2,5-diamino-4-hydroxy-6-(5-phosphonatoribosylamino)pyrimidine(3-) <=> NH4(+) + 5-amino-6-(5-phospho-D-ribosylamino)uracil in the intracellular. 2,5-Diamino-6-hydroxy-4-(5-phosphoribosylamino)-pyrimidine 2-aminohydrolase (EC 3.5.4.26), encoded by Dd586_1010 or MetaCyc_GHDW_1039_MONOMER. KEGG R03459.
- H(+) + 5-amino-6-(5-phospho-D-ribosylamino)uracil + NADPH <=> 5-amino-6-(5-phospho-D-ribitylamino)uracil + NADP(+) in the intracellular. 5-amino-6-(5-phosphoribitylamino)uracil:NADP+ 1'-oxidoreductase (EC 1.1.1.193), encoded by Dd586_1010 or MetaCyc_GHDW_1039_MONOMER. KEGG R03458.
- 5-amino-6-(D-ribitylamino)uracil + phosphate <=> 5-amino-6-(5-phospho-D-ribitylamino)uracil + H2O in the intracellular. R07280 (EC 3.1.3.-), no gene assigned. KEGG R07280.
- 2 H(+) + flavin mononucleotide + NADPH <=> FMNH2 + NADP(+) in the intracellular. FMNH2:NADP+ oxidoreductase (EC 1.5.1.-, 1.5.1.29, 1.5.1.38, 1.5.1.39), encoded by Dd586_1638 or Dd586_0198 or MetaCyc_GHDW_1682_MONOMER. KEGG R05706.
- 2 H(+) + NADH(2-) + flavin mononucleotide <=> FMNH2 + NAD(+) in the intracellular. FMNH2:NAD+ oxidoreductase (EC 1.5.1.-, 1.5.1.29, 1.5.1.39, 1.5.1.41, 1.5.1.42), encoded by Dd586_0198 or Dd586_1638 or MetaCyc_GHDW_1359_MONOMER or MetaCyc_GHDW_1448_MONOMER or MetaCyc_GHDW_1450_MONOMER or MetaCyc_GHDW_1614_MONOMER or MetaCyc_GHDW_2275_MONOMER or MetaCyc_GHDW_2701_MONOMER or MetaCyc_GHDW_2875_MONOMER. KEGG R05705.
- H(+) + 1-deoxy-L-glycero-tetrulose 4-phosphate + formate <=> D-ribulose 5-phosphate(2-) in the intracellular. D-ribulose 5-phosphate formate-lyase (L-3,4-dihydroxybutan-2-one 4-phosphate-forming) (EC 4.1.99.12), encoded by Dd586_0823 or MetaCyc_GHDW_849_MONOMER. KEGG R07281.
- H2O + flavin mononucleotide <=> riboflavin + phosphate in the intracellular. riboflavin-5-phosphate phosphohydrolase (acid optimum) (EC 3.1.3.-, 3.1.3.2), encoded by Dd586_4105. KEGG R00548.
- H(+) + flavin mononucleotide + ADP <=> riboflavin + ATP in the intracellular. ATP:riboflavin 5'-phosphotransferase (EC 2.7.1.26), encoded by Dd586_3589 or MetaCyc_GHDW_3669_MONOMER. KEGG R00549.
- H(+) + riboflavin + 5-amino-6-(D-ribitylamino)uracil <=> H(+) + 2 6,7-dimethyl-8-(1-D-ribityl)lumazine in the intracellular. 6,7-Dimethyl-8-(1-D-ribityl)lumazine:6,7-dimethyl-8-(1-D-ribityl)lumazine 2,3-butanediyltransferase (EC 2.5.1.9), encoded by Dd586_1665 or MetaCyc_GHDW_1040_MONOMER or MetaCyc_GHDW_1711_MONOMER. KEGG R00066.
- H(+) + 6,7-dimethyl-8-(1-D-ribityl)lumazine + 2 H2O + phosphate <=> H(+) + 1-deoxy-L-glycero-tetrulose 4-phosphate + 5-amino-6-(D-ribitylamino)uracil in the intracellular. 5-amino-6-(D-ribitylamino)uracil butanedionetransferase (EC 2.5.1.78, 2.5.1.9), encoded by Dd586_1011 or MetaCyc_GHDW_1040_MONOMER. KEGG R04457.
- H(+) + CDP + flavin mononucleotide <=> riboflavin + CTP(3-) in the intracellular. CTP:riboflavin 5'-phosphotransferase (EC 2.7.1.161), encoded by Dd586_3589. KEGG R08574.